Butanoate metabolism in Bacteroides nordii (metagenomic species pangenome msp_0054)
Subsystem of Gut microbiome atlas model msp_0054, a genome-scale metabolic model of Bacteroides nordii (metagenomic species pangenome msp_0054). It holds 11 reactions.
The model file names no subsystems; reactions are grouped by the subsystem or pathway that their identifiers have in BiGG, VMH, KEGG or MetaCyc, so a group may be only a fragment of its pathway.

- NAD + CoA + Butanal => NADH + H+ + Butyryl-CoA in the cytosol. butyraldehyde:NAD+ oxidoreductase (CoA-acetylating) (EC 1.2.1.10, 1.2.1.57), no gene assigned.
- Phosphate + H+ + Butyryl-CoA <=> CoA + Butanoylphosphate in the cytosol. Butanoyl-CoA:orthophosphate butanoyltransferase (EC 2.3.1.19), no gene assigned.
- ADP + Butanoylphosphate => ATP + H+ + Butyrate in the cytosol. ATP:butyrate 1-phosphotransferase (EC 2.7.2.7), no gene assigned.
- Acetate + Butyryl-CoA => Acetyl-CoA + Butyrate in the cytosol. Butanoyl-CoA:acetate CoA-transferase (EC 2.8.3.8), no gene assigned.
- Acetyl-CoA + 4-Hydroxybutanoate <=> Acetate + 4-Hydroxybutyryl-CoA in the cytosol. acetyl-CoA: 4-hydroxybutanoate CoA transferase (EC 2.8.3.-), no gene assigned.
- 4-Hydroxybutyryl-CoA <=> H2O + 3-Butenoyl-CoA in the cytosol. 4-hydroxybutyryl-CoA dehydratase (EC 4.2.1.120), no gene assigned.
- 3-Butenoyl-CoA <=> Crotonyl-CoA in the cytosol. Vinylacetyl-CoA delta3-delta2-isomerase (EC 5.3.3.3), no gene assigned.
- NADH + H+ + 4-Oxobutanoate => NAD + 4-Hydroxybutanoate in the cytosol. 4-Hydroxybutanoate:NAD+ oxidoreductase (EC 1.1.1.61), no gene assigned.
- NADH + H+ + DTYL => NAD + ACTN in the cytosol. Acetoin:NAD+ oxidoreductase (EC 1.1.1.5, 1.1.1.4), no gene assigned.
- NADH + H+ + ACTN => NAD + (S,S)-2,3-Butanediol in the cytosol. (S,S)-Butane-2,3-diol:NAD+ oxidoreductase (EC 1.1.1.76), no gene assigned.
- NAD + BDOH <=> NADH + H+ + ACTN in the cytosol. (R,R)-Butane-2,3-diol:NAD+ oxidoreductase (EC 1.1.1.4), no gene assigned.